Organism: Bos taurus
Category: Metabolic
Propagated by homology from PW022366

Description:
A triglyceride (TG, triacylglycerol, TAG, or triacylglyceride) is an ester derived from glycerol and three fatty acids. Triglycerides are the main constituents of body fat in humans and other animals, as well as vegetable fat. They are also present in the blood to enable the bidirectional transference of adipose fat and blood glucose from the liver, and are a major component of human skin oils (Wikipedia). De novo biosynthesis of triglycerides is also known as the phosphatidic acid pathway, and it is mainly associated with the liver and adipose tissue. All membrane-localized enzymes are coloured dark green in the image. First, dihydroxyacetone phosphate (or glycerone phosphate) from glycolysis is used by the cytosolic enzyme glycerol-3-phosphate dehydrogenase [NAD(+)] to synthesize sn-glycerol 3-phosphate. Second, the mitochondrial outer membrane enzyme glycerol-3-phosphate acyltransferase esterifies an acyl-group to the sn-1 position of sn-glycerol 3-phosphate to form 1-acyl-sn-glycerol 3-phosphate (lysophosphatidic acid or LPA). The next three steps are localized to the endoplasmic reticulum membrane. The enzyme 1-acyl-sn-glycerol-3-phosphate acyltransferase converts LPA into phosphatidic acid (1,2-diacyl-sn-glycerol 3-phosphate) by esterifying an acyl-group to the sn-2 position of the glycerol backbone. Next, magnesium-dependent phosphatidate phosphatase catalyzes the conversion of phosphatidic acid into diacylglycerol. Last, the enzyme diacylglycerol O-acyltransferase synthesizes triacylglycerol from diacylglycerol and a fatty acyl-CoA.

Proteins:
Glycerol-3-phosphate dehydrogenase [NAD(+)], cytoplasmic (GPD1, Q5EA88); Dihydroxyacetone phosphate acyltransferase (GNPAT, A4IF87); Lipin 1 (LPIN1, E1BPE8); Diacylglycerol O-acyltransferase 1 (DGAT1, Q8MK44); 1-acyl-sn-glycerol-3-phosphate acyltransferase alpha (AGPAT1, Q95JH2)

Metabolites:
Arachidonyl-CoA; Coenzyme A; DG(16:1(9Z)/20:4(5Z,8Z,11Z,14Z)/0:0); Dihydroxyacetone phosphate; Eicosapentaenoyl-CoA; Glycerol 3-phosphate; Hydrogen Ion; LPA(16:1(9Z)/0:0); NAD; NADH; PA(16:1(9Z)/20:4(5Z,8Z,11Z,14Z)); Palmitoleyl-CoA; Phosphate; TG(16:1(9Z)/20:4(5Z,8Z,11Z,14Z)/20:5(5Z,8Z,11Z,14Z,17Z)); Water

Reactions:
1. NADH + Dihydroxyacetone phosphate + Hydrogen Ion => NAD + Glycerol 3-phosphate; enzyme: Glycerol-3-phosphate dehydrogenase [NAD(+)], cytoplasmic (GPD1)
2. Palmitoleyl-CoA + Glycerol 3-phosphate => Coenzyme A + LPA(16:1(9Z)/0:0); enzyme: Dihydroxyacetone phosphate acyltransferase (GNPAT)
3. Transport: LPA(16:1(9Z)/0:0) [Mitochondrial Outer Membrane] => LPA(16:1(9Z)/0:0) [Endoplasmic Reticulum Membrane]
4. LPA(16:1(9Z)/0:0) + Arachidonyl-CoA => Coenzyme A + PA(16:1(9Z)/20:4(5Z,8Z,11Z,14Z)); enzyme: 1-acyl-sn-glycerol-3-phosphate acyltransferase alpha (AGPAT1)
5. Water + PA(16:1(9Z)/20:4(5Z,8Z,11Z,14Z)) => DG(16:1(9Z)/20:4(5Z,8Z,11Z,14Z)/0:0) + Phosphate; enzyme: Lipin 1 (LPIN1)
6. Eicosapentaenoyl-CoA + DG(16:1(9Z)/20:4(5Z,8Z,11Z,14Z)/0:0) => TG(16:1(9Z)/20:4(5Z,8Z,11Z,14Z)/20:5(5Z,8Z,11Z,14Z,17Z)) + Coenzyme A; enzyme: Diacylglycerol O-acyltransferase 1 (DGAT1)

Linked pathways:
Glycolysis via Dihydroxyacetone phosphate

References:
PMID 8944226

Pathway: De Novo Triacylglycerol Biosynthesis TG(16:1(9Z)/20:4(5Z,8Z,11Z,14Z)/20:5(5Z,8Z,11Z,14Z,17Z)) (SMP0074471, PW075487)